Arginine and proline metabolism in Coprococcus eutactus 2 (metagenomic species pangenome msp_0042)
Subsystem of Gut microbiome atlas model msp_0042, a genome-scale metabolic model of Coprococcus eutactus 2 (metagenomic species pangenome msp_0042). It holds 35 reactions.
The model file names no subsystems; reactions are grouped by the subsystem or pathway that their identifiers have in BiGG, VMH, KEGG or MetaCyc, so a group may be only a fragment of its pathway.

1. L-Arginine iminohydrolase, EC 3.5.3.6
   H2O + L-Arginine -> NH3 + Citrulline  (cytosol)

2. L-Arginine carboxy-lyase, EC 4.1.1.19
   L-Arginine + H+ -> CO2 + Agmatine  (cytosol)

3. Agmatine amidinohydrolase, EC 3.5.3.11
   H2O + Agmatine -> Urea + Putrescine  (cytosol)

4. Acetyl-CoA:alkane-alpha,omega-diamine N-acetyltransferase, EC 2.3.1.57
   Acetyl-CoA + Putrescine -> CoA + H+ + N-Acetylputrescine  (cytosol)

5. Agmatine iminohydrolase, EC 3.5.3.12
   H2O + Agmatine -> NH3 + N-Carbamoylputrescine  (cytosol)

6. N2-Acetyl-L-ornithine amidohydrolase, EC 3.5.1.14, 3.5.1.16
   H2O + N-Acetylornithine -> Acetate + Ornithine  (cytosol)

7. L-Ornithine:2-oxo-acid aminotransferase, EC 2.6.1.13
   2-Oxoglutarate + Ornithine <-> L-Glutamate + L-Glutamate5-semialdehyde  (cytosol)

8. ATP:L-glutamate 5-phosphotransferase, EC 2.7.2.11
   ATP + L-Glutamate + H+ <-> ADP + L-Glutamyl 5-phosphate  (cytosol)

9. L-Glutamate-5-semialdehyde:NADP+ 5-oxidoreductase (phosphorylationg), EC 1.2.1.41
   NADP + Phosphate + L-Glutamate5-semialdehyde <-> NADPH + L-Glutamyl 5-phosphate  (cytosol)

10. Acetyl-CoA:L-glutamate N-acetyltransferase, EC 2.3.1.1
   Acetyl-CoA + L-Glutamate -> CoA + H+ + N-Acetyl-L-glutamate  (cytosol)

11. N2-Acetyl-L-ornithine:L-glutamate N-acetyltransferase, EC 2.3.1.35
   L-Glutamate + N-Acetylornithine <-> Ornithine + N-Acetyl-L-glutamate  (cytosol)

12. L-Ornithine carboxy-lyase, EC 4.1.1.17
   Ornithine + H+ -> CO2 + Putrescine  (cytosol)

13. L-Ornithine ammonia-lyase(cyclizing), EC 4.3.1.12
   Ornithine -> NH3 + H+ + L-Proline  (cytosol)

14. L-Proline:NAD+ 5-oxidoreductase, EC 1.5.1.2
   NAD + L-Proline <-> NADH + H+ + 1-Pyrroline-5-carboxylate  (cytosol)

15. L-Proline:NADP+ 5-oxidoreductase, EC 1.5.1.2
   NADP + L-Proline <-> NADPH + H+ + 1-Pyrroline-5-carboxylate  (cytosol)

16. Carbamoyl-phosphate:L-ornithine carbamoyltransferase, EC 2.1.3.3
   Ornithine + Carbamoylphosphate -> Phosphate + 2 H+ + Citrulline  (cytosol)

17. ATP:N-acetyl-L-glutamate 5-phosphotransferase, EC 2.7.2.8
   ATP + H+ + N-Acetyl-L-glutamate <-> ADP + n-acetylglutamyl-phosphate  (cytosol)

18. N-Acetyl-L-glutamate-5-semialdehyde:NADP+ 5-oxidoreductase, EC 1.2.1.38
   NADP + Phosphate + 2-Acetamido-5-oxopentanoate <-> NADPH + n-acetylglutamyl-phosphate  (cytosol)

19. N2-Acetyl-L-ornithine:2-oxoglutarate aminotransferase, EC 2.6.1.11
   2-Oxoglutarate + N-Acetylornithine <-> L-Glutamate + 2-Acetamido-5-oxopentanoate  (cytosol)

20. N2-succinyl-L-ornithine:2-oxoglutarate 5-aminotransferase, EC 2.6.1.81
   2-Oxoglutarate + N2-Succinyl-L-ornithine <-> L-Glutamate + N-Succinyl-L-glutamate 5-semialdehyde  (cytosol)

21. Creatinine amidohydrolase, EC 3.5.2.10
   H2O + Creatinine -> Creatine  (cytosol)

22. Spermidine:(acceptor) oxidoreductase, EC 1.5.99.6
   H2O + O2 + Spermidine -> H2O2 + 4-Aminobutanal + 1,3-Propanediamine  (cytosol)

23. 4-Aminobutyraldehyde:NAD+ oxidoreductase, EC 1.2.1.3
   H2O + NADP + 4-Aminobutanal -> NADPH + 2 H+ + GABA  (cytosol)

24. L-Histidine:4-aminobutanoate ligase (AMP-forming), EC 6.3.2.11
   ATP + L-Histidine + GABA -> PPi + AMP + Homocarnosine  (cytosol)

25. alpha-Aminobutyryl histidine hydrolase, EC 3.4.13.3
   H2O + Homocarnosine <-> L-Histidine + GABA  (cytosol)

26. 4-aminobutanal:NAD+ 1-oxidoreductase, EC 1.2.1.19, 1.2.1.3
   H2O + NAD + 4-Aminobutanal -> NADH + 2 H+ + GABA  (cytosol)

27. 5-Aminopentanoate:lipoate oxidoreductase (cyclizing), EC 1.4.1.12, 1.21.4.1
   H+ + D-Proline + Dihydrolipoate -> 5-Aminopentanoate + Lipoate  (cytosol)

28. 4-Guanidinobutanamide amidohydrolase, EC 3.5.1.4
   H2O + 4-Guanidinobutanamide -> NH3 + 4-Guanidinobutanoate  (cytosol)

29. N-Methylimidazolidine-2,4-dione amidohydrolase (ATP-hydrolysing), EC 3.5.2.14
   2 H2O + ATP + N-Methylhydantoin -> ADP + Phosphate + 2 H+ + N-Carbamoylsarcosine  (cytosol)

30. trans-4-Hydroxy-L-proline:NAD+ 5-oxidoreductase, EC 1.5.1.2, 1.5.1.12
   NAD + trans-4-Hydroxy-L-proline <-> NADH + H+ + 3-Hydroxy-L-1-pyrroline-5-carboxylate  (cytosol)

31. trans-4-Hydroxy-L-proline:NADP+ 5-oxidoreductase, EC 1.5.1.2, 1.5.1.12
   NADP + trans-4-Hydroxy-L-proline <-> NADPH + H+ + 3-Hydroxy-L-1-pyrroline-5-carboxylate  (cytosol)

32. N4-Acetylaminobutanal:NAD+ oxidoreductase, EC 1.2.1.3
   H2O + NAD + N4-Acetylaminobutanal -> NADH + 2 H+ + 4-Acetamidobutanoate  (cytosol)

33. carbamoyl-phosphate:N2-acetyl-L-ornithine carbamoyltransferase, EC 2.1.3.9
   Carbamoylphosphate + N-Acetylornithine -> Phosphate + 2 H+ + N-Acetyl-L-citrulline  (cytosol)

34. rxn05124, EC 1.4.3.-
   H2O + O2 + gamma-L-Glutamylputrescine -> NH3 + H2O2 + gamma-glutamyl-gamma-butyraldehyde  (cytosol)

35. L-arginine:pyruvate aminotransferase, EC 2.6.1.84
   Pyruvate + L-Arginine <-> L-Alanine + 2-Oxo-5-guanidinopentanoate  (cytosol)